One subsystem of carveme_chrys (tamascogustavo/projeto_henrique), a genome-scale metabolic model of an organism or community that the file does not name: 4 reactions and 6 genes.
The model file names no subsystems; reactions are grouped by the subsystem or pathway that their identifiers have in BiGG, VMH, KEGG or MetaCyc, so a group may be only a fragment of its pathway.

reaction | equation | compartment | EC | gene rule | PMID
Aldehyde dehydrogenase  formaldehyde  NAD | Formaldehyde + H2O + NAD+ => Formate + 2 H+ + NADH | cytosol | 1.2.1.46 | g1880_t1 or g9562_t1 or g9565_t1 | -
Nitronate Monooxygenase | Ethanolamine + Reduced FMN + O2 => Acetaldehyde + FMN C17H19N4O9P + Nitrite + 6 H+ | cytosol | - | g8765_t1 | -
CMCBTFL | Carboxymycobactin T (R=8 carbon, final carbon is carboxyl group) [cytosol] + Iron (Fe3+) [extracellular space] => Iron(III) chelated carboxymycobactin T (R=8 carbon, final carbon is carboxyl group) [cytosol] | several | - | g1142_t1 and g198_t1 | -
CMCBTFU | Iron(III) chelated carboxymycobactin T (R=8 carbon, final carbon is carboxyl group) => Carboxymycobactin T (R=8 carbon, final carbon is carboxyl group) + Iron (Fe3+) + H+ | cytosol | - | g1142_t1 and g198_t1 | -

Genes: g1880_t1, g9562_t1, g9565_t1, g1142_t1, g198_t1, g8765_t1

Subsystem: Redox Metabolism